One subsystem of Bacteroides sp. D1 (cgj-tang/MAMBO_MCMC_run), a genome-scale metabolic model of Bacteroides sp. D1: 6 reactions and 6 genes.
The model file names no subsystems; reactions are grouped by the subsystem or pathway that their identifiers have in BiGG, VMH, KEGG or MetaCyc, so a group may be only a fragment of its pathway.

reaction | equation | compartment | EC | gene rule | PMID
O-acetylhomoserine (thiol)-lyase | O-Acetyl-L-homoserine + Hydrogen sulfide => acetate + H+ + L-homocysteine | cytosol | 2.5.1.49 | 556258.5.peg.3387 [g80] or 556258.5.peg.3971 [g81] | -
cystathionine beta-synthase | L-homocysteine + L-serine => L-cystathionine + H2O | cytosol | 4.2.1.22 | - | -
cystathionine g-lyase | L-cystathionine + H2O => 2-Oxobutanoate + L-cysteine + Ammonium | cytosol | 4.4.1.1 | - | -
homoserine O-succinyltransferase | L-homoserine + Succinyl-CoA => CoA + O-Succinyl-L-homoserine | cytosol | 2.3.1.46 | 0000000.0.peg.4589 [g400] | -
O-succinylhomoserine lyase (H2S), irreversible | Hydrogen sulfide + O-Succinyl-L-homoserine => H+ + L-homocysteine + Succinate | cytosol | 4.2.99.9 | 0000000.0.peg.3387 [g662] or 0000000.0.peg.3971 [g663] | -
methionine adenosyltransferase | ATP + H2O + L-methionine => S-Adenosyl-L-methionine + phosphate + Diphosphate | cytosol | 1.1.1.40 | 0000000.0.peg.261 [g485] | -

Genes: 556258.5.peg.3387, 556258.5.peg.3971, 0000000.0.peg.4589, 0000000.0.peg.261, 0000000.0.peg.3387, 0000000.0.peg.3971

Subsystem: Methionine Metabolism